One subsystem of P3_A10 (Mvgnu/glyclact), a genome-scale metabolic model of an organism or community that the file does not name: 16 reactions and 10 genes.
The model file names no subsystems; reactions are grouped by the subsystem or pathway that their identifiers have in BiGG, VMH, KEGG or MetaCyc, so a group may be only a fragment of its pathway.

reaction | equation | compartment | EC | gene rule | PMID
N-Acetylneuraminate pyruvate-lyase | N-Acetyl-D-mannosamine + H2O + Phosphoenolpyruvate <=> N-Acetylneuraminate + Phosphate | cytosol | 2.5.1.56 | - | -
Murein polymerizing transglycosylase | 2 Undecaprenyl-diphospho-N-acetylmuramoyl-(N-acetylglucosamine)-L-ala-D-glu-meso-2,6-diaminopimeloyl-D-ala-D-ala [cytosol] => 2 H+ [cytosol] + Two linked disacharide pentapeptide murein units (uncrosslinked, middle of chain) [periplasm] + 2 Undecaprenyl diphosphate [cytosol] | several | - | HBJIPAMK_00190 or HBJIPAMK_00708 or HBJIPAMK_03235 or HBJIPAMK_03240 | -
Murein crosslinking transpeptidase 1A:(A2pm->D-ala) (periplasm) | Two linked disacharide pentapeptide murein units (uncrosslinked, middle of chain) => D-Alanine + Two disacharide linked murein units, pentapeptide crosslinked tetrapeptide (A2pm->D-ala) (middle of chain) | periplasm | - | HBJIPAMK_00190 or HBJIPAMK_04497 | -
Murein D,D-carboxypeptidase (murein5px4p) (periplasm) | H2O + Two disacharide linked murein units, pentapeptide crosslinked tetrapeptide (A2pm->D-ala) (middle of chain) => D-Alanine + Two disacharide linked murein units, tetrapeptide corsslinked tetrapeptide (A2pm->D-ala) (middle of chain) | periplasm | 3.4.16.4 | HBJIPAMK_00952 or HBJIPAMK_01068 or HBJIPAMK_03509 | -
Murein L,D-carboxypeptidase (murein5px4p) (periplasm) | H2O + Two disacharide linked murein units, pentapeptide crosslinked tetrapeptide (A2pm->D-ala) (middle of chain) => D-Alanyl-D-alanine + Two disacharide linked murein units, tripeptide crosslinked tetrapeptide (A2pm->D-ala) (middle of chain) | periplasm | 3.4.17.13 | HBJIPAMK_03409 or HBJIPAMK_05465 | -
Murein crosslinking transpeptidase 1B:(A2pm->A2pm) (periplasm) | Two linked disacharide pentapeptide murein units (uncrosslinked, middle of chain) => D-Alanyl-D-alanine + Two disacharide linked murein units, pentapeptide corsslinked tripeptide (A2pm->A2pm) (middle of chain) | periplasm | - | HBJIPAMK_00190 or HBJIPAMK_03409 or HBJIPAMK_04497 | -
Murein L,D-carboxypeptidase (murein5px3p) (periplasm) | H2O + Two disacharide linked murein units, pentapeptide corsslinked tripeptide (A2pm->A2pm) (middle of chain) => D-Alanyl-D-alanine + Two disacharide linked murein units, tripeptide crosslinked tripeptide (A2pm->A2pm) (middle of chain) | periplasm | 3.4.17.13 | HBJIPAMK_03409 or HBJIPAMK_05465 | -
Murein D,D-carboxypeptidase (murein5p5p) (periplasm) | H2O + Two linked disacharide pentapeptide murein units (uncrosslinked, middle of chain) => D-Alanine + Two linked disacharide pentapeptide and tetrapeptide murein units (uncrosslinked, middle of chain) | periplasm | 3.4.16.4 | HBJIPAMK_00952 or HBJIPAMK_01068 or HBJIPAMK_03509 | -
Murein D,D-carboxypeptidase (murein5p4p) (periplasm) | H2O + Two linked disacharide pentapeptide and tetrapeptide murein units (uncrosslinked, middle of chain) => D-Alanine + Two linked disacharide tetrapeptide murein units (uncrosslinked, middle of chain) | periplasm | 3.4.16.4 | HBJIPAMK_00952 or HBJIPAMK_01068 or HBJIPAMK_03509 | -
Murein L,D-carboxypeptidase (murein4p4p) (periplasm) | H2O + Two linked disacharide tetrapeptide murein units (uncrosslinked, middle of chain) => D-Alanine + Two linked disacharide tetrapeptide and tripeptide murein units (uncrosslinked, middle of chain) | periplasm | 3.4.17.13 | HBJIPAMK_03409 or HBJIPAMK_05465 | -
Murein L,D-carboxypeptidase (murein4p3p) (periplasm) | H2O + Two linked disacharide tetrapeptide and tripeptide murein units (uncrosslinked, middle of chain) => D-Alanine + Two linked disacharide tripeptide murein units (uncrosslinked, middle of chain) | periplasm | 3.4.17.13 | HBJIPAMK_03409 or HBJIPAMK_05465 | -
Murein L,D-carboxypeptidase (murein5p5p) (periplasm) | H2O + Two linked disacharide pentapeptide murein units (uncrosslinked, middle of chain) => D-Alanyl-D-alanine + Two linked disacharide pentapeptide and tripeptide murein units (uncrosslinked, middle of chain) | periplasm | 3.4.17.13 | HBJIPAMK_03409 or HBJIPAMK_05465 | -
Murein D,D-carboxypeptidase (murein5p3p) (periplasm) | H2O + Two linked disacharide pentapeptide and tripeptide murein units (uncrosslinked, middle of chain) => D-Alanine + Two linked disacharide tetrapeptide and tripeptide murein units (uncrosslinked, middle of chain) | periplasm | 3.4.16.4 | HBJIPAMK_00952 or HBJIPAMK_01068 or HBJIPAMK_03509 | -
Murein polymerizing transglycosylase 2 (three linked units) | Two linked disacharide pentapeptide murein units (uncrosslinked, middle of chain) [periplasm] + Undecaprenyl-diphospho-N-acetylmuramoyl-(N-acetylglucosamine)-L-ala-D-glu-meso-2,6-diaminopimeloyl-D-ala-D-ala [cytosol] => H+ [cytosol] + Three linked disacharide pentapeptide murein units (uncrosslinked, middle of chain) [periplasm] + Undecaprenyl diphosphate [cytosol] | several | - | HBJIPAMK_00190 or HBJIPAMK_03240 | -
Murein crosslinking transpeptidase 1A:(A2pm->D-ala) (periplasm) | Three linked disacharide pentapeptide murein units (uncrosslinked, middle of chain) => 2 D-Alanine + Three disacharide linked murein units (pentapeptide crosslinked tetrapeptide (A2pm->D-ala) tetrapeptide corsslinked tetrapeptide (A2pm->D-ala)) (middle of chain) | periplasm | - | HBJIPAMK_00190 or HBJIPAMK_04497 | -
Murein D,D-carboxypeptidase (murein5px4px4p) (periplasm) | H2O + Three disacharide linked murein units (pentapeptide crosslinked tetrapeptide (A2pm->D-ala) tetrapeptide corsslinked tetrapeptide (A2pm->D-ala)) (middle of chain) => D-Alanine + Three disacharide linked murein units (tetrapeptide crosslinked tetrapeptide (A2pm->D-ala) & tetrapeptide corsslinked tetrapeptide (A2pm->D-ala)) (middle of chain) | periplasm | 3.4.16.4 | HBJIPAMK_00952 or HBJIPAMK_01068 or HBJIPAMK_03509 | -

Subsystem: Murein Biosynthesis